Folate biosynthesis in [Bacteroides] sp. CAG:545 (metagenomic species pangenome msp_0327)
Subsystem of Gut microbiome atlas model msp_0327, a genome-scale metabolic model of [Bacteroides] sp. CAG:545 (metagenomic species pangenome msp_0327). It holds 12 reactions.
The model file names no subsystems; reactions are grouped by the subsystem or pathway that their identifiers have in BiGG, VMH, KEGG or MetaCyc, so a group may be only a fragment of its pathway.

reaction | equation | compartment | EC | gene rule | PMID
GTP 7,8-8,9-dihydrolase | H2O + GTP => Formamidopyrimidine nucleoside triphosphate | cytosol | 3.5.4.16 | - | -
Formamidopyrimidine nucleoside triphosphate 7,8-8,9-dihydrolase | H2O + Formamidopyrimidine nucleoside triphosphate <=> Formate + H+ + 2,5-Diaminopyrimidine nucleoside triphosphate | cytosol | 3.5.4.16 | - | -
GTP 7,8-8,9-dihydrolase | 2,5-Diaminopyrimidine nucleoside triphosphate <=> 2,5-Diamino-6-(5'-triphosphoryl-3',4'-trihydroxy-2'-oxopentyl)- amino-4-oxopyrimidine | cytosol | 3.5.4.16, 6.-.-.- | - | -
2-Amino-4-hydroxy-6-(erythro-1,2,3-trihydroxypropyl) | 2,5-Diamino-6-(5'-triphosphoryl-3',4'-trihydroxy-2'-oxopentyl)- amino-4-oxopyrimidine => H2O + 7,8-Dihydroneopterin 3'-triphosphate | cytosol | 3.5.4.16 | - | -
2-Amino-4-hydroxy-6-(erythro-1,2,3-trihydroxypropyl) | 7,8-Dihydroneopterin 3'-triphosphate <=> H+ + Triphosphate + 6-Pyruvoyltetrahydropterin | cytosol | 4.2.3.12 | - | -
2-Amino-4-hydroxy-6-(erythro-1,2,3-trihydroxypropyl) | 3 H2O + 7,8-Dihydroneopterin 3'-triphosphate => 3 Phosphate + 3 H+ + Dihydroneopterin | cytosol | 3.1.3.1 | - | -
chorismate:L-glutamine aminotransferase | L-Glutamine + Chorismate => L-Glutamate + ADC | cytosol | 2.6.1.85 | - | -
Tetrahydrofolate:L-glutamate gamma-ligase (ADP-forming) | ATP + L-Glutamate + Tetrahydrofolate => ADP + Phosphate + H+ + THF-L-glutamate | cytosol | 6.3.2.17 | - | -
7,8-dihydropteroate:L-glutamate ligase (ADP-forming) | ATP + L-Glutamate + Dihydropteroate => ADP + Phosphate + H+ + Dihydrofolate | cytosol | 6.3.2.12, 6.3.2.17 | - | -
2-Amino-4-hydroxy-6-hydroxymethyl-7,8-dihydropteridine:4- | ABEE + 6-hydroxymethyl dihydropterin => H2O + Dihydropteroate | cytosol | 2.5.1.15 | - | -
ATP:2-amino-4-hydroxy-6-hydroxymethyl-7,8-dihydropteridine | ATP + 6-hydroxymethyl dihydropterin => AMP + 2-Amino-4-hydroxy-6-hydroxymethyl-7-8-dihydropteridinediphosphate | cytosol | 2.7.6.3 | - | -
2-Amino-4-hydroxy-6-hydroxymethyl-7,8-dihydropteridine- | ABEE + 2-Amino-4-hydroxy-6-hydroxymethyl-7-8-dihydropteridinediphosphate => PPi + Dihydropteroate | cytosol | 2.5.1.15 | - | -